AGORA2 Alistipes sp cv1 ERR1022444: Folate metabolism
Organism: Alistipes sp cv1 ERR1022444
24 reactions and 31 genes.

reaction | equation | compartment | EC | gene rule | PMID
4-amino-4-deoxychorismate synthase | chorismate + L-glutamine => 4-amino-4-deoxychorismate + L-glutamate | cytosol | 2.6.1.85 | Alistipes_sp_cv1_ERR1022444.RAST.CDS.5011 | -
dihydrofolate synthase | ATP + Dihydropteroate + L-glutamate => ADP + 7,8-Dihydrofolate + H+ + phosphate | cytosol | 6.3.2.12 | (Alistipes_sp_cv1_ERR1022444.RAST.CDS.739 or Alistipes_sp_cv1_ERR1022444.RAST.CDS.2091 or Alistipes_sp_cv1_ERR1022444.RAST.CDS.4790) and (Alistipes_sp_cv1_ERR1022444.RAST.CDS.4790 or Alistipes_sp_cv1_ERR1022444.RAST.CDS.2091 or Alistipes_sp_cv1_ERR1022444.RAST.CDS.739) | -
dihydrofolate reductase | 7,8-Dihydrofolate + NADP+ <=> Folate + NADPH | cytosol | 1.5.1.3 | Alistipes_sp_cv1_ERR1022444.RAST.CDS.4278 | -
Dihydrofolate Reductase | 7,8-Dihydrofolate + H+ + NADPH <=> NADP+ + 5,6,7,8-Tetrahydrofolate | cytosol | 1.5.1.3 | Alistipes_sp_cv1_ERR1022444.RAST.CDS.4278 | -
Formate-Tetrahydrofolate Ligase | ATP + Formate + 5,6,7,8-Tetrahydrofolate => 10-Formyltetrahydrofolate + ADP + phosphate | cytosol | 6.3.2.17 | Alistipes_sp_cv1_ERR1022444.RAST.CDS.3179 | -
Folylpolyglutamate Synthetase (10Fthf) | 10-Formyltetrahydrofolate + ATP + 4 L-glutamate => 10-formyltetrahydrofolate-[Glu](5) + ADP + 3 H2O + H+ + phosphate | cytosol | 6.3.2.17 | (Alistipes_sp_cv1_ERR1022444.RAST.CDS.2091 or Alistipes_sp_cv1_ERR1022444.RAST.CDS.4790 or Alistipes_sp_cv1_ERR1022444.RAST.CDS.739) and (Alistipes_sp_cv1_ERR1022444.RAST.CDS.739 or Alistipes_sp_cv1_ERR1022444.RAST.CDS.2091 or Alistipes_sp_cv1_ERR1022444.RAST.CDS.4790) | -
formyltetrahydrofolate deformylase | 10-Formyltetrahydrofolate + H2O => Formate + H+ + 5,6,7,8-Tetrahydrofolate | cytosol | 3.5.1.10 | Alistipes_sp_cv1_ERR1022444.RAST.CDS.5002 | -
rxn03005 | N2-Formyl-N1-(5-phospho-D-ribosyl)glycinamide + 2 H+ + 5,6,7,8-Tetrahydrofolate <=> N1-(5-Phospho-D-ribosyl)glycinamide + H2O + 5,10-Methenyltetrahydrofolate | cytosol | - | Alistipes_sp_cv1_ERR1022444.RAST.CDS.4335 or Alistipes_sp_cv1_ERR1022444.RAST.CDS.2415 | -
aminomethyltransferase | 5-formyltetrahydrofolate(2-) + H+ <=> H2O + 5,10-Methenyltetrahydrofolate | cytosol | - | Alistipes_sp_cv1_ERR1022444.RAST.CDS.6109 or Alistipes_sp_cv1_ERR1022444.RAST.CDS.4704 | -
Formiminotetrahydrofolate Cyclodeaminase (Ec 4.3.1.4) | 5-Formiminotetrahydrofolate + 2 H+ <=> 5,10-Methenyltetrahydrofolate + Ammonium | cytosol | 3.2.1.18 | Alistipes_sp_cv1_ERR1022444.RAST.CDS.6107 | -
Methenyltetrahydrofolate Cyclohydrolase | H2O + 5,10-Methenyltetrahydrofolate <=> 10-Formyltetrahydrofolate + H+ | cytosol | 3.5.4.9 | Alistipes_sp_cv1_ERR1022444.RAST.CDS.6106 or Alistipes_sp_cv1_ERR1022444.RAST.CDS.3540 | -
Methylenetetrahydrofolate Dehydrogenase (NADP) | 5,10-Methylenetetrahydrofolate + NADP+ <=> 5,10-Methenyltetrahydrofolate + NADPH | cytosol | 1.5.1.5 | Alistipes_sp_cv1_ERR1022444.RAST.CDS.3540 or Alistipes_sp_cv1_ERR1022444.RAST.CDS.6106 | -
alkaline phosphatase (Dihydroneopterin) | 7,8-dihydroneopterin 3-triphosphate(4-) + 3 H2O => Dihydroneopterin + 2 H+ + 3 phosphate | cytosol | 3.1.3.1 | Alistipes_sp_cv1_ERR1022444.RAST.CDS.1456 or Alistipes_sp_cv1_ERR1022444.RAST.CDS.3029 or Alistipes_sp_cv1_ERR1022444.RAST.CDS.5488 or Alistipes_sp_cv1_ERR1022444.RAST.CDS.1294 | -
dihydroneopterin aldolase | Dihydroneopterin => 2-Amino-4-hydroxy-6-hydroxymethyl-7,8-dihydropteridine + glycolaldehyde | cytosol | 4.1.2.25 | Alistipes_sp_cv1_ERR1022444.RAST.CDS.4184 | -
dihydropteroate synthase | 2-Amino-4-hydroxy-6-hydroxymethyl-7,8-dihydropteridine + 4-Aminobenzoate => Dihydropteroate + H2O | cytosol | 2.5.1.15 | Alistipes_sp_cv1_ERR1022444.RAST.CDS.5326 or Alistipes_sp_cv1_ERR1022444.RAST.CDS.3928 | -
2-amino-4-hydroxy-6-hydroxymethyldihydropteridine diphosphokinase | 2-Amino-4-hydroxy-6-hydroxymethyl-7,8-dihydropteridine + ATP => 2-Amino-4-hydroxy-6-hydroxymethyl-7,8-dihydropteridine diphosphate + AMP + H+ | cytosol | 2.7.6.3 | Alistipes_sp_cv1_ERR1022444.RAST.CDS.3928 | -
dihydropteroate synthase | 2-Amino-4-hydroxy-6-hydroxymethyl-7,8-dihydropteridine diphosphate + 4-Aminobenzoate => Dihydropteroate + Diphosphate | cytosol | 2.5.1.15 | Alistipes_sp_cv1_ERR1022444.RAST.CDS.5326 or Alistipes_sp_cv1_ERR1022444.RAST.CDS.3928 | -
Meso-diaminopimelate D-dehydrogenase | meso-2,6-Diaminoheptanedioate + H2O + NADP+ <=> H+ + L-2-Amino-6-oxopimelate + NADPH + Ammonium | cytosol | 1.4.1.16 | Alistipes_sp_cv1_ERR1022444.RAST.CDS.1496 | -
5-Formethyltetrahydrofolate Cyclo-Ligase | 5-formyltetrahydrofolate(2-) + ATP => ADP + 5,10-Methenyltetrahydrofolate + phosphate | cytosol | 6.3.3.2 | Alistipes_sp_cv1_ERR1022444.RAST.CDS.4124 or Alistipes_sp_cv1_ERR1022444.RAST.CDS.6108 | -
methylenetetrahydrofolate reductase NADPH2 | 5-Methyltetrahydrofolate + NADP+ <=> 2 H+ + 5,10-Methylenetetrahydrofolate + NADPH | cytosol | 1.5.1.20 | Alistipes_sp_cv1_ERR1022444.RAST.CDS.2176 or Alistipes_sp_cv1_ERR1022444.RAST.CDS.743 | -
GTP 7, 8-8, 9-Dihydrolase | GTP + H2O => Formamidopyrimidine nucleoside triphosphate | cytosol | 3.5.4.16 | Alistipes_sp_cv1_ERR1022444.RAST.CDS.3917 | -
Formamidopyrimidine Nucleoside Triphosphate 7, 8-8, 9-Dihydrolase | Formamidopyrimidine nucleoside triphosphate + H2O => 2,5-Diaminopyrimidine nucleoside triphosphate + Formate + H+ | cytosol | 3.5.4.16 | Alistipes_sp_cv1_ERR1022444.RAST.CDS.3917 | -
GTP 7, 8-8, 9-Dihydrolase | 2,5-Diaminopyrimidine nucleoside triphosphate => 2,5-Diamino-6-(5-triphosphoryl-3,4-trihydroxy-2-oxopentyl)- amino-4-oxopyrimidine | cytosol | 3.5.4.16 | Alistipes_sp_cv1_ERR1022444.RAST.CDS.3917 or (Alistipes_sp_cv1_ERR1022444.RAST.CDS.1582 or Alistipes_sp_cv1_ERR1022444.RAST.CDS.279) | -
2-Amino-4-Hydroxy-6- (Erythro-1, 2, 3-Trihydroxypropyl) Dihydropteridine Triphosphate 7, 8-8, 9-Dihydrolase | 7,8-dihydroneopterin 3-triphosphate(4-) + H2O => 2,5-Diamino-6-(5-triphosphoryl-3,4-trihydroxy-2-oxopentyl)- amino-4-oxopyrimidine | cytosol | 3.5.4.16 | Alistipes_sp_cv1_ERR1022444.RAST.CDS.3917 or (Alistipes_sp_cv1_ERR1022444.RAST.CDS.1787 or Alistipes_sp_cv1_ERR1022444.RAST.CDS.4248) | -